Universal-model-MNXref-all (YunliEricHsieh/IMIC): Reactions with no subsystem (part 87 of 226)
Organism: an organism or community that the file does not name
64337 reactions.

23554. MNXR137610_c
   diphosphate + AMP + Iso-C17:0 ACP <-> ATP + fa11 + ACP  (cytosol)

23555. MNXR134820_c
   diphosphate + fa11coa + AMP <-> ATP + CoA + fa11  (cytosol)

23556. MNXR136352_c
   diphosphate + AMP + Iso-C17:0 CoA <-> ATP + CoA + fa11  (cytosol)

23557. MNXR137611_c
   diphosphate + AMP + pentadecenoyl-ACP (C15:1ACP) <-> ATP + ACP + pentadecenoate (n-C15:1)  (cytosol)

23558. MNXR137612_c
   diphosphate + AMP + heptadecenoyl ACP (C17:1ACP) <-> ATP + ACP + heptadecenoate (n-C17:1)  (cytosol)

23559. MNXR137613_c
   diphosphate + AMP + pentadecanoyl-ACP (n-C15:0ACP) <-> ATP + ACP + pentadecanoate (n-C15:0)  (cytosol)

23560. MNXR137614_c
   diphosphate + AMP + heptadecanoyl-ACP (n-C17:0ACP) <-> ATP + ACP + heptadecanoate (n-C17:0)  (cytosol)

23561. MNXR137615_c
   diphosphate + AMP + Iso-C13:0 ACP <-> ATP + 11-methyldodecanoate + ACP  (cytosol)

23562. MNXR137626_c
   5 CO2 + 10 NADP(+) + 5 ACP + Iso-C16:0 ACP + 5 H2O <-> 5 Malonyl-acyl-carrierprotein- + 10 NADPH + Iso-C6:0 ACP  (cytosol)

23563. MNXR137627_c
   5 CO2 + 10 NADP(+) + 5 ACP + Iso-C17:0 ACP + 5 H2O <-> 5 Malonyl-acyl-carrierprotein- + 10 NADPH + Iso-C7:0 ACP  (cytosol)

23564. MNXR137628_c
   6 CO2 + 12 NADP(+) + 6 ACP + heptadecanoyl-ACP (n-C17:0ACP) + 6 H2O <-> 6 Malonyl-acyl-carrierprotein- + 12 NADPH + Fatty Acid (n-C5:0 ACP)  (cytosol)

23565. MNXR137629_c
   propanoyl-CoA + 7 Malonyl-acyl-carrierprotein- + 13 NADPH <-> 7 CO2 + 13 NADP(+) + CoA + 6 ACP + heptadecenoyl ACP (C17:1ACP) + 7 H2O  (cytosol)

23566. MNXR123551_c
   O-[S-(3R-hydroxy-7Z-hexacosenoylpantetheine)-4'-phosphoryl]-L-serine residue + NADP(+) <-> O-[S-3-oxo-(7Z-hexacosenoylpantetheine)-4'-phosphoryl]-L-serine residue + NADPH  (cytosol)

23567. MNXR123535_c
   O-[S-(5Z-tetracosenoylpantetheine)-4'-phosphoryl]-L-serine residue + a malonyl-[acp] <-> O-[S-3-oxo-(7Z-hexacosenoylpantetheine)-4'-phosphoryl]-L-serine residue + CO2 + a soluble [acyl-carrier protein]  (cytosol)

23568. MNXR177827_c
   O-[S-(5Z-tetracosenoylpantetheine)-4'-phosphoryl]-L-serine residue + Malonyl-acyl-carrierprotein- <-> O-[S-3-oxo-(7Z-hexacosenoylpantetheine)-4'-phosphoryl]-L-serine residue + CO2 + Holo-ACP-Synthases  (cytosol)

23569. MNXR186675_c
   O-[S-(5Z-tetracosenoylpantetheine)-4'-phosphoryl]-L-serine residue + Malonyl-acyl-carrierprotein- <-> O-[S-3-oxo-(7Z-hexacosenoylpantetheine)-4'-phosphoryl]-L-serine residue + CO2 + ACP  (cytosol)

23570. MNXR137785_c
   Dodecanoyl-ACP + Pseudomonas aeruginosa Lipid A precursor + 2-hydroxydodecanoyl-[acyl-carrier protein] <-> 2 ACP + Pseudomonas aeruginosa Lipid A  (cytosol)

23571. MNXR137786_c
   2 Dodecanoyl-ACP + Pseudomonas aeruginosa Lipid A precursor <-> 2 ACP + Pseudomonas aeruginosa Lipid A  (cytosol)

23572. MNXR145557_c
   malonyl-CoA + ACP <-> CoA + Malonyl-acyl-carrierprotein-  (cytosol)

23573. MNXR137630_c
   propanoyl-CoA + Malonyl-acyl-carrierprotein- + 2 NADPH <-> CO2 + 2 NADP(+) + CoA + Fatty Acid (n-C5:0 ACP) + H2O  (cytosol)

23574. MNXR123559_c
   a cis,cis-delta7,25-3-hydroxyC44:2-[acp] + NADP(+) <-> a cis,cis-delta7,25-3-oxo-C44:2-[acp] + NADPH  (cytosol)

23575. MNXR123543_c
   a cis,cis-delta5,23-C42:2-[acp] + a malonyl-[acp] <-> a cis,cis-delta7,25-3-oxo-C44:2-[acp] + CO2 + a soluble [acyl-carrier protein]  (cytosol)

23576. MNXR177832_c
   a cis,cis-delta5,23-C42:2-[acp] + Malonyl-acyl-carrierprotein- <-> a cis,cis-delta7,25-3-oxo-C44:2-[acp] + CO2 + Holo-ACP-Synthases  (cytosol)

23577. MNXR186750_c
   a cis,cis-delta5,23-C42:2-[acp] + Malonyl-acyl-carrierprotein- <-> a cis,cis-delta7,25-3-oxo-C44:2-[acp] + CO2 + ACP  (cytosol)

23578. MNXR145995_c
   Phenol palmitic acid ACP + CoA <-> ACP + Phenol palmitic coenzyme A  (cytosol)

23579. MNXR146125_c
   ACP + Phenolic phthiocerol precursor <-> Phenolic phthiocerol precursor bound ACP + H2O  (cytosol)

23580. MNXR146124_c
   sulfaniumyl group + Phenolic phthiocerol precursor <-> Phenolic phthiocerol precursor bound ACP + H2O  (cytosol)

23581. MNXR188700_c
   2 malonyl-CoA + 2 (S)-methylmalonyl-CoA + Phenol palmitic acid ACP + 10 NADPH <-> 2 CO2 + 10 NADP(+) + 4 CoA + Phenolic phthiocerol precursor bound ACP + 5 H2O  (cytosol)

23582. MNXR123563_c
   O-[S-(3R-hydroxy-5Z,17Z-hexatriacontadienoylpantetheine)-4'-phosphoryl]-L-serine residue + NADP(+) <-> O-[S-3-oxo-(5Z,17Z-hexatriacontadienoylpantetheine)-4'-phosphoryl]-L-serine residue + NADPH  (cytosol)

23583. MNXR123503_c
   O-[S-(3Z,15Z-tetratriacontadienoylpantetheine)-4'-phosphoryl]-L-serine residue + a malonyl-[acp] <-> O-[S-3-oxo-(5Z,17Z-hexatriacontadienoylpantetheine)-4'-phosphoryl]-L-serine residue + CO2 + a soluble [acyl-carrier protein]  (cytosol)

23584. MNXR177813_c
   O-[S-(3Z,15Z-tetratriacontadienoylpantetheine)-4'-phosphoryl]-L-serine residue + Malonyl-acyl-carrierprotein- <-> O-[S-3-oxo-(5Z,17Z-hexatriacontadienoylpantetheine)-4'-phosphoryl]-L-serine residue + CO2 + Holo-ACP-Synthases  (cytosol)

23585. MNXR185417_c
   O-[S-(3Z,15Z-tetratriacontadienoylpantetheine)-4'-phosphoryl]-L-serine residue + Malonyl-acyl-carrierprotein- <-> O-[S-3-oxo-(5Z,17Z-hexatriacontadienoylpantetheine)-4'-phosphoryl]-L-serine residue + CO2 + ACP  (cytosol)

23586. MNXR146127_c
   Phthiocerol precursor bound ACP + CoA <-> ACP + Phthiocerol precursor bound coenzyme A  (cytosol)

23587. MNXR146626_c
   UDP-2(3-hydroxyoctadecanoyl)-3(3-hydroxypalmetoyl)glucosamine + ACP <-> UDP-3-O-3-hydroxypalmetoyl-D-glucosamine + R-3-Hydroxyoctadecanoyl-acyl-carrierprotein-  (cytosol)

23588. MNXR146628_c
   UDP-alpha-D-glucosamine + R-3-Hydroxyoctadecanoyl-acyl-carrierprotein- <-> ACP + UDP-2-hydroxyoctadecanoyl-D-glucosamine  (cytosol)

23589. MNXR147399_c
   hexadecanoate + ACP <-> palmitoyl-[acyl-carrier protein] (OLD) + H2O  (cytosol)

23590. MNXR147397_c
   hexadecanoate + Acyl-carrier protein <-> palmitoyl-[acyl-carrier protein] (OLD) + H2O  (cytosol)

23591. MNXR149094_c
   NADP(+) + palmitoyl-[acyl-carrier protein] (OLD) <-> trans-Hexadec-2-enoyl-[acp] + NADPH  (cytosol)

23592. MNXR152627_c
   trans-Hexadec-2-enoyl-[acp] + H2O <-> R-3-hydroxypalmitoyl-[acyl-carrier protein]  (cytosol)

23593. MNXR152664_c
   NADP(+) + R-3-hydroxypalmitoyl-[acyl-carrier protein] <-> 3-Oxohexadecanoyl-[acyl-carrier protein] + NADPH  (cytosol)

23594. MNXR94959_c
   CO2 + 3-Oxohexadecanoyl-[acyl-carrier protein] + sulfaniumyl group <-> myristoyl-[acyl-carrier protein] + carboxyacetyl-[acyl-carrier protein]  (cytosol)

23595. MNXR136886_c
   NADH + (2E)-tetradecenoyl-CoA <-> myristoyl-[acyl-carrier protein] + NAD(+)  (cytosol)

23596. MNXR137723_c
   2 S-2-hydroxymyristoyl-[acyl-carrier protein] <-> 2 myristoyl-[acyl-carrier protein] + O2  (cytosol)

23597. MNXR137765_c
   NADH + (Z)-tetradec-7-enoyl-[acyl-carrier protein] <-> myristoyl-[acyl-carrier protein] + NAD(+)  (cytosol)

23598. MNXR149082_c
   NADH + trans-Tetradec-2-enoyl-[acp] <-> myristoyl-[acyl-carrier protein] + NAD(+)  (cytosol)

23599. MNXR149084_c
   NADH + (2E)-Tetradecenoyl-[acp] <-> myristoyl-[acyl-carrier protein] + NAD(+)  (cytosol)

23600. MNXR149085_c
   NADP(+) + myristoyl-[acyl-carrier protein] <-> trans-Tetradec-2-enoyl-[acp] + NADPH  (cytosol)

23601. MNXR152624_c
   (3R)-3-Hydroxytetradecanoyl-[acyl-carrier protein] <-> trans-Tetradec-2-enoyl-[acp] + H2O  (cytosol)

23602. MNXR149087_c
   NADP(+) + myristoyl-[acyl-carrier protein] <-> (2E)-Tetradecenoyl-[acp] + NADPH  (cytosol)

23603. MNXR136851_c
   (3S)-hydroxytetradecanoyl-CoA <-> (2E)-Tetradecenoyl-[acp] + H2O  (cytosol)

23604. MNXR136852_c
   tetradecanoyl-CoA + FAD <-> FADH2 + (2E)-Tetradecenoyl-[acp]  (cytosol)

23605. MNXR137219_c
   3-hydroxytetradecanoyl-acp <-> (2E)-Tetradecenoyl-[acp] + H2O  (cytosol)

23606. MNXR152626_c
   (3R)-3-Hydroxytetradecanoyl-[acyl-carrier protein] <-> (2E)-Tetradecenoyl-[acp] + H2O  (cytosol)

23607. MNXR177492_c
   NADP(+) + O-(S-tetradecanoylpantetheine-4'-phosphoryl)-L-serine residue <-> (2E)-Tetradecenoyl-[acp] + NADPH  (cytosol)

23608. MNXR177540_c
   NADH + (2E)-Tetradecenoyl-[acp] <-> O-(S-tetradecanoylpantetheine-4'-phosphoryl)-L-serine residue + NAD(+)  (cytosol)

23609. MNXR151375_c
   tetradecanoyl-CoA + a soluble [acyl-carrier protein] <-> CoA + O-(S-tetradecanoylpantetheine-4'-phosphoryl)-L-serine residue  (cytosol)

23610. MNXR175583_c
   O-(S-tetradecanoylpantetheine-4'-phosphoryl)-L-serine residue + dodecanoyl-(Kdo)2-lipid IVA <-> alpha-Kdo-(2->4)-alpha-Kdo-(2->6)-lipid A + ACP  (cytosol)

23611. MNXR119992_c
   alpha-Kdo-(2->4)-alpha-Kdo-(2->6)-lipid A + an L-1-phosphatidylethanolamine <-> 7-O-[2-aminoethoxy(hydroxy)phosphoryl]-alpha-D-Kdo-(2->4)-alpha-D-Kdo-(2->6)-lipid A + a 1,2-diacyl-sn-glycerol  (cytosol)

23612. MNXR135923_c
   phosphatidylethanolamine dihexadec-9enoyl + alpha-Kdo-(2->4)-alpha-Kdo-(2->6)-lipid A <-> 1,2-Diacyl-sn-glycerol (dihexadec-9-enoyl, n-C16:1) + 7-O-[2-aminoethoxy(hydroxy)phosphoryl]-alpha-D-Kdo-(2->4)-alpha-D-Kdo-(2->6)-lipid A  (cytosol)

23613. MNXR154163_c
   Triacylglycerol (16:1(9Z)/16:1(9Z)/16:1(9Z)) + sulfaniumyl group <-> 1,2-Diacyl-sn-glycerol (dihexadec-9-enoyl, n-C16:1) + Cis-hexadec-9-enoyl-[acyl-carrier protein] (n-C16:1)  (cytosol)

23614. MNXR154164_c
   Triacylglycerol (16:1(9Z)/16:1(9Z)/18:1(9Z)) + sulfaniumyl group <-> 1,2-Diacyl-sn-glycerol (dihexadec-9-enoyl, n-C16:1) + Cis-octadec-11-enoyl-[acyl-carrier protein] (n-C18:1)  (cytosol)

23615. MNXR154165_c
   Triacylglycerol (16:1(9Z)/16:1(9Z)/16:0) + sulfaniumyl group <-> 1,2-Diacyl-sn-glycerol (dihexadec-9-enoyl, n-C16:1) + palmitoyl-[acyl-carrier protein] (OLD)  (cytosol)

23616. MNXR154280_c
   Triacylglycerol (16:1(9Z)/16:1(9Z)/18:3(6Z,9Z,12Z)) + CoA <-> (6Z,9Z,12Z)-octadecatrienoyl-CoA + 1,2-Diacyl-sn-glycerol (dihexadec-9-enoyl, n-C16:1)  (cytosol)

23617. MNXR117744_c
   H(+) + (6Z,9Z,12Z)-octadecatrienoyl-CoA + malonyl-CoA <-> CO2 + CoA + (8Z,11Z,14Z)-3-oxoeicosatrienoyl-CoA  (cytosol)

23618. MNXR167603_c
   H(+) + NADPH + (8Z,11Z,14Z)-3-oxoeicosatrienoyl-CoA <-> NADP(+) + (3R)-hydroxy-(8Z,11Z,14Z)-eicosatrienoyl-CoA  (cytosol)

23619. MNXR123564_c
   a cis,cis-delta19,37-3-hydroxy-C56:2-[acp] + NADP(+) <-> a cis,cis-delta19,37-3-oxo-C56:2-[acp] + NADPH  (cytosol)

23620. MNXR123557_c
   a cis,cis-delta17,35-C54:2-[acp] + a malonyl-[acp] <-> a cis,cis-delta19,37-3-oxo-C56:2-[acp] + CO2 + a soluble [acyl-carrier protein]  (cytosol)

23621. MNXR177837_c
   a cis,cis-delta17,35-C54:2-[acp] + Malonyl-acyl-carrierprotein- <-> a cis,cis-delta19,37-3-oxo-C56:2-[acp] + CO2 + Holo-ACP-Synthases  (cytosol)

23622. MNXR183646_c
   a cis,cis-delta17,35-C54:2-[acp] + Malonyl-acyl-carrierprotein- <-> a cis,cis-delta19,37-3-oxo-C56:2-[acp] + CO2 + ACP  (cytosol)

23623. MNXR147810_c
   CO2 + a 3-oxoacyl-[acp] + ACP <-> Acyl-[acyl-carrier protein] + Malonyl-acyl-carrierprotein-  (cytosol)

23624. MNXR148756_c
   Acyl-[acyl-carrier protein] + Galbeta1->3acyl1Gro <-> ACP + MGDG  (cytosol)

23625. MNXR147851_c
   (9Z)-octadecenoate + ACP <-> Oleoyl-[acyl-carrier protein] + H2O  (cytosol)

23626. MNXR136608_c
   Oleoyl-[acyl-carrier protein] <-> 11,12-methylene-octadecanoyl-[acyl-carrier protein]  (cytosol)

23627. MNXR147849_c
   (9Z)-octadecenoate + Acyl-carrier protein <-> Oleoyl-[acyl-carrier protein] + H2O  (cytosol)

23628. MNXR148506_c
   dodecanoate + ACP <-> Dodecanoyl-ACP + H2O  (cytosol)

23629. MNXR137722_c
   2 Dodecanoyl-ACP + O2 <-> 2 2-hydroxydodecanoyl-[acyl-carrier protein]  (cytosol)

23630. MNXR148949_c
   NADP(+) + Dodecanoyl-ACP <-> trans-Dodec-2-enoyl-[acp] + NADPH  (cytosol)

23631. MNXR152621_c
   trans-Dodec-2-enoyl-[acp] + H2O <-> (R)-3-Hydroxydodecanoyl-[acp]  (cytosol)

23632. MNXR152658_c
   NADP(+) + (R)-3-Hydroxydodecanoyl-[acp] <-> 3-Oxododecanoyl-[acp] + NADPH  (cytosol)

23633. MNXR149078_c
   CO2 + 3-Oxododecanoyl-[acp] + Acyl-carrier protein <-> decanoyl-[acyl-carrier protein] + carboxyacetyl-[acyl-carrier protein]  (cytosol)

23634. MNXR149080_c
   CO2 + 3-Oxododecanoyl-[acp] + sulfaniumyl group <-> decanoyl-[acyl-carrier protein] + Malonyl-[acyl-carrier protein]  (cytosol)

23635. MNXR150154_c
   decanoate + Acyl-carrier protein <-> decanoyl-[acyl-carrier protein] + H2O  (cytosol)

23636. MNXR192789_c
   Dec-9-enoyl-[acyl-carrier protein] + 2 an oxidized ferredoxin [iron-sulfur] cluster + 2 H2O <-> 2 a reduced ferredoxin [iron-sulfur] cluster + decanoyl-[acyl-carrier protein] + O2  (cytosol)

23637. MNXR149592_c
   pikromycin + 2 an oxidized ferredoxin [iron-sulfur] cluster + H2O <-> 2 a reduced ferredoxin [iron-sulfur] cluster + O2 + narbomycin  (cytosol)

23638. MNXR149765_c
   CO2 + 2 a reduced ferredoxin [iron-sulfur] cluster <-> 2 an oxidized ferredoxin [iron-sulfur] cluster + CO + H2O  (cytosol)

23639. MNXR149767_c
   2 a reduced ferredoxin [iron-sulfur] cluster + Carboxylate <-> 2 an oxidized ferredoxin [iron-sulfur] cluster + an aldehyde + H2O  (cytosol)

23640. MNXR149768_c
   2 a reduced ferredoxin [iron-sulfur] cluster + a carboxylate <-> 2 an oxidized ferredoxin [iron-sulfur] cluster + an aldehyde + H2O  (cytosol)

23641. MNXR149769_c
   2 a reduced ferredoxin [iron-sulfur] cluster + (2R)-3-phosphoglycerate <-> 2 an oxidized ferredoxin [iron-sulfur] cluster + D-glyceraldehyde 3-phosphate + H2O  (cytosol)

23642. MNXR149770_c
   a reduced ferredoxin [iron-sulfur] cluster + (2R)-3-phosphoglycerate <-> an oxidized ferredoxin [iron-sulfur] cluster + D-glyceraldehyde 3-phosphate + H2O  (cytosol)

23643. MNXR149771_c
   CO2 + a reduced ferredoxin [iron-sulfur] cluster + S-2-(indol-3-yl)acetyl-CoA <-> an oxidized ferredoxin [iron-sulfur] cluster + indole-3-pyruvate + CoA  (cytosol)

23644. MNXR149977_c
   2 a reduced ferredoxin [iron-sulfur] cluster + echinenone + O2 <-> 2 an oxidized ferredoxin [iron-sulfur] cluster + 3'-hydroxyechinenone + H2O  (cytosol)

23645. MNXR149978_c
   2 a reduced ferredoxin [iron-sulfur] cluster + echinenone + O2 <-> 2 an oxidized ferredoxin [iron-sulfur] cluster + 3-Hydroxyechinenone + H2O  (cytosol)

23646. MNXR149988_c
   2 a reduced ferredoxin [iron-sulfur] cluster + 3'-hydroxyechinenone + O2 <-> 2 an oxidized ferredoxin [iron-sulfur] cluster + all-trans-adonixanthin + H2O  (cytosol)

23647. MNXR149989_c
   2 a reduced ferredoxin [iron-sulfur] cluster + 3-Hydroxyechinenone + O2 <-> 2 an oxidized ferredoxin [iron-sulfur] cluster + all-trans-adonixanthin + H2O  (cytosol)

23648. MNXR150447_c
   pheophorbide a + 2 a reduced ferredoxin [iron-sulfur] cluster + O2 <-> 2 an oxidized ferredoxin [iron-sulfur] cluster + red chlorophyll catabolite  (cytosol)

23649. MNXR150448_c
   pheophorbide a + 2 a reduced ferredoxin [iron-sulfur] cluster + O2 <-> 2 an oxidized ferredoxin [iron-sulfur] cluster + red chlorophyll catabolite  (cytosol)

23650. MNXR150484_c
   2 a reduced ferredoxin [iron-sulfur] cluster + red chlorophyll catabolite <-> 2 an oxidized ferredoxin [iron-sulfur] cluster + primary fluorescent chlorophyll catabolite  (cytosol)

23651. MNXR150485_c
   primary fluorescent chlorophyll catabolite + 2 an oxidized ferredoxin [iron-sulfur] cluster <-> 2 a reduced ferredoxin [iron-sulfur] cluster + red chlorophyll catabolite  (cytosol)

23652. MNXR150498_c
   7(1)-hydroxychlorophyll a + 2 a reduced ferredoxin [iron-sulfur] cluster <-> chlorophyll a + 2 an oxidized ferredoxin [iron-sulfur] cluster + H2O  (cytosol)

23653. MNXR137912_c
   2 H(+) + chlorophyll a <-> Mg(2+) + Pheophytins  (cytosol)

23654. MNXR109122_c
   chlorophyllide a + phytyl diphosphate <-> diphosphate + Mg(2+) + bacteriopheophytin a  (cytosol)

23655. MNXR134476_c
   chlorophyllide a + phytyl diphosphate <-> diphosphate + Mg(2+) + Bacterio-pheophytins  (cytosol)

23656. MNXR145691_c
   protoporphyrin IX + ATP + Mg(2+) + H2O <-> ADP + Magnesium protoporphyrin + phosphate  (cytosol)

23657. MNXR145692_c
   protoporphyrin IX + ATP + Mg(2+) + H2O <-> H(+) + ADP + magnesium protoporphyrin + phosphate  (cytosol)

23658. MNXR145693_c
   protoporphyrin IX + ATP + Mg(2+) + H2O <-> ADP + Mg-protoporphyrin + phosphate  (cytosol)

23659. MNXR145694_c
   protoporphyrin IX + ATP + Mg(2+) + H2O <-> 3 H(+) + ADP + Mg-protoporphyrin IX + phosphate  (cytosol)

23660. MNXR180502_c
   protoporphyrin IX + ATP + Mg + H2O <-> ADP + Mg-protoporphyrin IX + phosphate  (cytosol)

23661. MNXR180936_c
   (S)-S-adenosyl-L-methionine + Mg-protoporphyrin IX <-> S-adenosyl-L-homocysteine + Magnesium protoporphyrin IX monomethyl ester  (cytosol)

23662. MNXR170317_c
   a guanosine in 18S rRNA + (S)-S-adenosyl-L-methionine <-> an N(7)-methylguanosine in 18S rRNA + S-adenosyl-L-homocysteine  (cytosol)

23663. MNXR170318_c
   uridine in 25S rRNA + (S)-S-adenosyl-L-methionine <-> N(3)-methyluridine in 25S rRNA + S-adenosyl-L-homocysteine  (cytosol)

23664. MNXR170411_c
   (S)-S-adenosyl-L-methionine + an N(2)-[(3R)-3-(2-saturated-acyloxy)acyl]-L-ornithine lipid <-> S-adenosyl-L-homocysteine + an N-methylornithine lipid  (cytosol)

23665. MNXR170412_c
   (S)-S-adenosyl-L-methionine + an N-methylornithine lipid <-> S-adenosyl-L-homocysteine + an N,N-dimethylornithine lipid  (cytosol)

23666. MNXR170413_c
   (S)-S-adenosyl-L-methionine + an N,N-dimethylornithine lipid <-> S-adenosyl-L-homocysteine + an N,N,N-trimethylornithine lipid  (cytosol)

23667. MNXR170422_c
   (S)-S-adenosyl-L-methionine + eburicol <-> H(+) + S-adenosyl-L-homocysteine + (24Z)-ethylidenelanosterol  (cytosol)

23668. MNXR170477_c
   (S)-S-adenosyl-L-methionine + a 3'-hydroxyflavone <-> S-adenosyl-L-homocysteine + a 3'-methoxyflavone  (cytosol)

23669. MNXR170478_c
   (S)-S-adenosyl-L-methionine + a 5'-hydroxy-3'-methoxyflavone <-> S-adenosyl-L-homocysteine + a 3',5'-dimethoxyflavone  (cytosol)

23670. MNXR170490_c
   adenosine in mRNA + (S)-S-adenosyl-L-methionine <-> N(1)-methyladenosine in mRNA + S-adenosyl-L-homocysteine  (cytosol)

23671. MNXR169375_c
   adenosine in mRNA + CO2 + succinate + formaldehyde <-> N(1)-methyladenosine in mRNA + 2-oxoglutarate + O2  (cytosol)

23672. MNXR135191_c
   D-lysine + 2-oxoglutarate <-> a D-alpha-amino acid + 6-amino-2-oxohexanoate  (cytosol)

23673. MNXR147251_c
   NH4(+) + oxalo group + H2O2 <-> O2 + a D-alpha-amino acid + H2O  (cytosol)

23674. MNXR147252_c
   NH4(+) + 2-Oxo acid + H2O2 <-> O2 + a D-alpha-amino acid + H2O  (cytosol)

23675. MNXR147257_c
   D-alanine + oxalo group <-> pyruvate + a D-alpha-amino acid  (cytosol)

23676. MNXR129475_c
   1,1,2,2-Tetrafluoroethanethiol + pyruvate + NH4(+) <-> S-(1,1,2,2-Tetrafluoroethyl)-L-cysteine + H2O  (cytosol)

23677. MNXR129661_c
   3-Disulfanylpropanoic acid + pyruvate + NH4(+) <-> Desaminocystine + H2O  (cytosol)

23678. MNXR130122_c
   deamido-NAD(+) + (R)-lactate <-> pyruvate + nicotinamide hypoxanthine dinucleotide  (cytosol)

23679. MNXR130123_c
   pyruvate + Reduced 3-acetylpyridine-adenine dinucleotide <-> 3-Acetylpyridine-adenine dinucleotide + (R)-lactate  (cytosol)

23680. MNXR129631_c
   propanoate + Reduced 3-acetylpyridine-adenine dinucleotide <-> 3-Acetylpyridine-adenine dinucleotide + propanal + H2O  (cytosol)

23681. MNXR130205_c
   Reduced 3-acetylpyridine-adenine dinucleotide + H2O2 <-> 3-Acetylpyridine-adenine dinucleotide + 2 H2O  (cytosol)

23682. MNXR130395_c
   H(+) + ADP-ribose + 3-Acetylpyridine <-> 3-Acetylpyridine-adenine dinucleotide + H2O  (cytosol)

23683. MNXR131586_c
   urate + Reduced 3-acetylpyridine-adenine dinucleotide <-> xanthine + 3-Acetylpyridine-adenine dinucleotide + H2O  (cytosol)

23684. MNXR132921_c
   xanthine + NADPH <-> NADP(+) + hypoxanthine  (cytosol)

23685. MNXR123584_c
   O-[S-(3R-hydroxy-15Z,27Z-hexatetracontadienoylpantetheine)-4'-phosphoryl]-L-serine residue + NADP(+) <-> O-[S-3-oxo-(15Z,27Z-hexatetracontadienoylpantetheine)-4'-phosphoryl]-L-serine residue + NADPH  (cytosol)

23686. MNXR123570_c
   O-[S-(13Z,25Z-tetratetracontadienoylpantetheine)-4'-phosphoryl]-L-serine residue + a malonyl-[acp] <-> O-[S-3-oxo-(15Z,27Z-hexatetracontadienoylpantetheine)-4'-phosphoryl]-L-serine residue + CO2 + a soluble [acyl-carrier protein]  (cytosol)

23687. MNXR177843_c
   O-[S-(13Z,25Z-tetratetracontadienoylpantetheine)-4'-phosphoryl]-L-serine residue + Malonyl-acyl-carrierprotein- <-> O-[S-3-oxo-(15Z,27Z-hexatetracontadienoylpantetheine)-4'-phosphoryl]-L-serine residue + CO2 + Holo-ACP-Synthases  (cytosol)

23688. MNXR187764_c
   O-[S-(13Z,25Z-tetratetracontadienoylpantetheine)-4'-phosphoryl]-L-serine residue + Malonyl-acyl-carrierprotein- <-> O-[S-3-oxo-(15Z,27Z-hexatetracontadienoylpantetheine)-4'-phosphoryl]-L-serine residue + CO2 + ACP  (cytosol)

23689. MNXR148953_c
   CO2 + 3-oxotetradecanoyl-acp + ACP <-> Dodecanoyl-ACP + Malonyl-acyl-carrierprotein-  (cytosol)

23690. MNXR149152_c
   alpha-Kdo-(2->4)-alpha-Kdo-(2->6)-lipid IVA + Dodecanoyl-ACP <-> dodecanoyl-(Kdo)2-lipid IVA + ACP  (cytosol)

23691. MNXR149106_c
   myristoyl-[acyl-carrier protein] + dodecanoyl-(Kdo)2-lipid IVA <-> alpha-Kdo-(2->4)-alpha-Kdo-(2->6)-lipid A + Acyl-carrier protein  (cytosol)

23692. MNXR145435_c
   3 H(+) + hexadecanoate + alpha-Kdo-(2->4)-alpha-Kdo-(2->6)-lipid A <-> Hepta-acylated KDO(2)-lipid (A) + H2O  (cytosol)

23693. MNXR145436_c
   hexadecanoate + alpha-Kdo-(2->4)-alpha-Kdo-(2->6)-lipid A <-> hepta-acyl lipid A + H2O  (cytosol)

23694. MNXR168953_c
   a 2-acyl-sn-glycero-3-phosphocholine + hepta-acyl lipid A <-> lipid A (E. coli) + 1-hexadecanoyl-2-acyl-sn-glycero-3-phosphocholine  (cytosol)

23695. MNXR119990_c
   lipid A (E. coli) + an L-1-phosphatidylethanolamine <-> lipid A hexaacyl 1-(2-aminoethyl diphosphate) + a 1,2-diacyl-sn-glycerol  (cytosol)

23696. MNXR119991_c
   lipid A 1,4'-bis(2-aminoethyl diphosphate) + a 1,2-diacyl-sn-glycerol <-> lipid A hexaacyl 1-(2-aminoethyl diphosphate) + an L-1-phosphatidylethanolamine  (cytosol)

23697. MNXR168959_c
   a 1,2-diacyl-sn-glycero-3-phosphoethanolamine + lipid A (E. coli) <-> a 1,2-diacyl-sn-glycerol + lipid A hexaacyl 1-(2-aminoethyl diphosphate)  (cytosol)

23698. MNXR165849_c
   a 1,2-diacyl-sn-glycero-3-phospho-(1D-myo-inositol) <-> a 1,2-diacyl-sn-glycerol + 1D-myo-inositol 1,2-cyclic phosphate  (cytosol)

23699. MNXR165969_c
   a 1,2-diacyl-sn-glycerol + H2O <-> a fatty acid + a monoacylglycerol  (cytosol)

23700. MNXR165505_c
   a fatty acid + 3-hydroxyacyl derivative of bacterial toxin <-> a 3-(acyloxy)acyl derivative of bacterial toxin + H2O  (cytosol)

23701. MNXR165506_c
   a fatty acid + a diacylglycerol <-> a triacylglycerol + H2O  (cytosol)

23702. MNXR165837_c
   a 3beta-hydroxysteroid ester + a diacylglycerol <-> a 3beta-hydroxysteroid + a triacylglycerol  (cytosol)

23703. MNXR148528_c
   a 3-beta-hydroxysteroid ester + a 1,2-diacyl-sn-glycerol <-> a 3beta-hydroxysteroid + a linoleate-containing triacyl-sn-glycerol  (cytosol)

23704. MNXR174050_c
   DIACYLGLYCEROL + a 3beta-hydroxysteroid ester <-> Triacylglycerols + a 3beta-hydroxysteroid  (cytosol)

23705. MNXR175403_c
   DIACYLGLYCEROL + ACYL-COA <-> Triacylglycerols + CoA  (cytosol)

23706. MNXR175546_c
   DIACYLGLYCEROL + Carboxylates <-> Triacylglycerols + H2O  (cytosol)

23707. MNXR176386_c
   2 DIACYLGLYCEROL <-> CPD-409 + Triacylglycerols  (cytosol)

23708. MNXR176422_c
   CPD-409 + H2O <-> Fatty-Acids + glycerol  (cytosol)

23709. MNXR174231_c
   DIACYLGLYCEROL + H2O <-> Fatty-Acids + CPD-504  (cytosol)

23710. MNXR174232_c
   Fatty-Acids + glycerol <-> CPD-504 + H2O  (cytosol)

23711. MNXR174048_c
   DIACYLGLYCEROL + a sterol <-> CPD-504 + a sterol ester  (cytosol)

23712. MNXR175259_c
   ATP + CPD-504 <-> ADP + ACYL-SN-GLYCEROL-3P  (cytosol)

23713. MNXR173897_c
   L-PHOSPHATIDATE + ACP <-> ACYL-SN-GLYCEROL-3P + Acyl-[acyl-carrier protein]  (cytosol)

23714. MNXR175774_c
   ACYL-SN-GLYCEROL-3P + ACP <-> sn-glycerol 3-phosphate + Acyl-[acyl-carrier protein]  (cytosol)

23715. MNXR135845_c
   sn-glycerol 3-phosphate + hexadecenoate <-> 1-hexadec-9-enoyl-sn-glycerol 3-phosphate + H2O  (cytosol)

23716. MNXR135963_c
   hexadecenoate + 1-hexadec-9-enoyl-sn-glycerol 3-phosphate <-> 1,2-dihexadec-9-enoyl-sn-glycerol 3-phosphate + H2O  (cytosol)

23717. MNXR135747_c
   cardiolipin tetrahexadec-9-enoyl + H2O <-> Phosphatidylglycerol dihexadec-9-enoyl + 1,2-dihexadec-9-enoyl-sn-glycerol 3-phosphate  (cytosol)

23718. MNXR135708_c
   diphosphate + AMP + Phosphatidylglycerol dihexadec-9-enoyl <-> 2-Acyl-sn-glycero-3-phosphoglycerol hexadec-9-enoyl + ATP + hexadecenoate  (cytosol)

23719. MNXR135877_c
   sn-glycero-3-phospho-(1'-rac-glycerol) + acyl phosphatidylglycerol hexadec-9-enoyl <-> 2-Acyl-sn-glycero-3-phosphoglycerol hexadec-9-enoyl + Phosphatidylglycerol dihexadec-9-enoyl  (cytosol)

23720. MNXR135889_c
   sn-glycero-3-phospho-(1'-rac-glycerol) + hexadecenoate <-> 2-Acyl-sn-glycero-3-phosphoglycerol hexadec-9-enoyl + H2O  (cytosol)

23721. MNXR135957_c
   2-Acyl-sn-glycero-3-phosphoglycerol hexadec-9-enoyl + hexadecenoate <-> Phosphatidylglycerol dihexadec-9-enoyl + H2O  (cytosol)

23722. MNXR135753_c
   cardiolipin tetrahexadec-9-enoyl + glycerol <-> 2 Phosphatidylglycerol dihexadec-9-enoyl  (cytosol)

23723. MNXR135870_c
   2-Acyl-sn-glycero-3-phosphoethanolamine hexadec-9-enoyl + Phosphatidylglycerol dihexadec-9-enoyl <-> acyl phosphatidylglycerol hexadec-9-enoyl + sn-glycero-3-phosphoethanolamine  (cytosol)

23724. MNXR135849_c
   1-Acyl-sn-glycero-3-phosphoethanolamine tetradec-7-enoyl + H2O <-> sn-glycero-3-phosphoethanolamine + tetradecenoic acid  (cytosol)

23725. MNXR135850_c
   hexadecanoate + sn-glycero-3-phosphoethanolamine <-> 1-Acyl-sn-glycero-3-phosphoethanolamine hexadecanoyl + H2O  (cytosol)

23726. MNXR135851_c
   1-Acyl-sn-glycero-3-phosphoethanolamine hexadec-9-enoyl + H2O <-> sn-glycero-3-phosphoethanolamine + hexadecenoate  (cytosol)

23727. MNXR135868_c
   Phosphatidylglycerol ditetradec-7-enoyl + 2-Acyl-sn-glycero-3-phosphoethanolamine tetradec-7-enoyl <-> acyl phosphatidylglycerol tetradec-7-enoyl + sn-glycero-3-phosphoethanolamine  (cytosol)

23728. MNXR135875_c
   sn-glycero-3-phospho-(1'-rac-glycerol) + acyl phosphatidylglycerol tetradec-7-enoyl <-> Phosphatidylglycerol ditetradec-7-enoyl + 2-Acyl-sn-glycero-3-phosphoglycerol tetradec-7-enoyl  (cytosol)

23729. MNXR135706_c
   diphosphate + Phosphatidylglycerol ditetradec-7-enoyl + AMP <-> 2-Acyl-sn-glycero-3-phosphoglycerol tetradec-7-enoyl + ATP + tetradecenoic acid  (cytosol)

23730. MNXR135887_c
   sn-glycero-3-phospho-(1'-rac-glycerol) + tetradecenoic acid <-> 2-Acyl-sn-glycero-3-phosphoglycerol tetradec-7-enoyl + H2O  (cytosol)

23731. MNXR135955_c
   Phosphatidylglycerol ditetradec-7-enoyl + H2O <-> 2-Acyl-sn-glycero-3-phosphoglycerol tetradec-7-enoyl + tetradecenoic acid  (cytosol)

23732. MNXR135694_c
   diphosphate + phosphatidylethanolamine ditetradec-7-enoyl + AMP <-> 2-Acyl-sn-glycero-3-phosphoethanolamine tetradec-7-enoyl + ATP + tetradecenoic acid  (cytosol)

23733. MNXR135882_c
   2-Acyl-sn-glycero-3-phosphoethanolamine tetradec-7-enoyl + H2O <-> sn-glycero-3-phosphoethanolamine + tetradecenoic acid  (cytosol)

23734. MNXR135883_c
   2-Acyl-sn-glycero-3-phosphoethanolamine hexadec-9-enoyl + H2O <-> sn-glycero-3-phosphoethanolamine + hexadecenoate  (cytosol)

23735. MNXR135884_c
   2-Acyl-sn-glycero-3-phosphoethanolamine octadec-11-enoyl + H2O <-> octadecenoate + sn-glycero-3-phosphoethanolamine  (cytosol)

23736. MNXR135803_c
   (9Z)-octadecenoyl-CoA + H2O <-> H(+) + octadecenoate + CoA  (cytosol)

23737. MNXR135860_c
   sn-glycero-3-phospho-(1'-rac-glycerol) + octadecenoate <-> 1-Acyl-sn-glycero-3-phosphoglycerol octadec-11-enoyl + H2O  (cytosol)

23738. MNXR135978_c
   Phosphatidylglycerol dioctadec-11-enoyl + H2O <-> octadecenoate + 1-Acyl-sn-glycero-3-phosphoglycerol octadec-11-enoyl  (cytosol)

23739. MNXR135865_c
   2-octadec-11-enoyl-sn-glycerol 3-phosphate + H2O <-> octadecenoate + sn-glycerol 3-phosphate  (cytosol)

23740. MNXR135952_c
   2-Acyl-sn-glycero-3-phosphoethanolamine octadec-11-enoyl + octadecenoate <-> phosphatidylethanolamine dioctadec-11-enoyl + H2O  (cytosol)

23741. MNXR135971_c
   phosphatidylethanolamine dioctadec-11-enoyl + H2O <-> octadecenoate + L-2-Lysophosphatidylethanolamine  (cytosol)

23742. MNXR136033_c
   diphosphate + (9Z)-octadecenoyl-CoA + AMP <-> ATP + octadecenoate + CoA  (cytosol)

23743. MNXR136378_c
   H(+) + 8 NADH + diphosphate + 9 acetyl-CoA + 7 FADH2 + AMP <-> 7 FAD + ATP + octadecenoate + 9 CoA + 8 NAD(+) + 8 H2O  (cytosol)

23744. MNXR136382_c
   4 H(+) + hexadecanoate + malonyl-CoA + O2 + 3 NADPH <-> CO2 + 3 NADP(+) + octadecenoate + CoA + 3 H2O  (cytosol)

23745. MNXR123600_c
   a cis,cis-delta9,27-3-hydroxyC46:2-[acp] + NADP(+) <-> a cis,cis-delta9,27-3-oxo-C46:2-[acp] + NADPH  (cytosol)

23746. MNXR123594_c
   a cis,cis-delta7,25-C44:2-[acp] + a malonyl-[acp] <-> a cis,cis-delta9,27-3-oxo-C46:2-[acp] + CO2 + a soluble [acyl-carrier protein]  (cytosol)

23747. MNXR177848_c
   a cis,cis-delta7,25-C44:2-[acp] + Malonyl-acyl-carrierprotein- <-> a cis,cis-delta9,27-3-oxo-C46:2-[acp] + CO2 + Holo-ACP-Synthases  (cytosol)

23748. MNXR186526_c
   a cis,cis-delta7,25-C44:2-[acp] + Malonyl-acyl-carrierprotein- <-> a cis,cis-delta9,27-3-oxo-C46:2-[acp] + CO2 + ACP  (cytosol)

23749. MNXR149011_c
   a 2-acyl-sn-glycero-3-phosphoethanolamine + Acyl-[acyl-carrier protein] <-> phosphatidylethanolamine + ACP  (cytosol)

23750. MNXR146149_c
   phosphatidylethanolamine + CO2 <-> Phosphatidylserine  (cytosol)

23751. MNXR133423_c
   O-phospho-L-serine + 1,2-Diacyl-sn-glycerol <-> Phosphatidylserine + H2O  (cytosol)

23752. MNXR147503_c
   phosphatidylethanolamine + H2O <-> phosphoethanolamine + 1,2-Diacyl-sn-glycerol  (cytosol)

23753. MNXR137190_c
   C16-aldehyde + phosphoethanolamine <-> Phytosphingosine 1-phosphate  (cytosol)

23754. MNXR146154_c
   phosphoethanolamine + (2R)-hydroxyhexadecanal <-> Phytosphingosine 1-phosphate  (cytosol)

23755. MNXR146381_c
   (4R)-hydroxysphinganine + phosphate <-> Phytosphingosine 1-phosphate + H2O  (cytosol)

23756. MNXR146439_c
   (4R)-hydroxysphinganine + ATP <-> ADP + Phytosphingosine 1-phosphate  (cytosol)

23757. MNXR146152_c
   phosphoethanolamine + (2R)-hydroxyhexadecanal <-> Phytosphingosine 1 phosphate  (cytosol)

23758. MNXR146379_c
   Phytosphingosine + phosphate <-> Phytosphingosine 1 phosphate + H2O  (cytosol)

23759. MNXR146437_c
   Phytosphingosine + ATP <-> ADP + Phytosphingosine 1 phosphate  (cytosol)

23760. MNXR146423_c
   sphing-4-enine 1-phosphate <-> phosphoethanolamine + Hexadecenal  (cytosol)

23761. MNXR146425_c
   sphing-4-enine 1-phosphate <-> phosphoethanolamine + Hexadecenal  (cytosol)

23762. MNXR147504_c
   phosphatidylethanolamine + H2O <-> phosphoethanolamine + 1,2-Diacyl-sn-glycerol  (cytosol)

23763. MNXR147505_c
   phosphatidylethanolamine + H2O <-> phosphoethanolamine + 1,2-Diacyl-sn-glycerol  (cytosol)

23764. MNXR147852_c
   L-serine-phosphoethanolamine + H2O <-> H(+) + phosphoethanolamine + L-serine  (cytosol)

23765. MNXR147853_c
   L-serine-phosphoethanolamine + H2O <-> H(+) + phosphoethanolamine + serine  (cytosol)

23766. MNXR149900_c
   phosphoethanolamine + 1-O-(1Z)-alkenyl-2-acylglycerol <-> O-1-Alk-1-enyl-2-acyl-sn-glycero-3-phosphoethanolamine + H2O  (cytosol)

23767. MNXR148718_c
   CoA + O-1-Alk-1-enyl-2-acyl-sn-glycero-3-phosphoethanolamine <-> Acyl-CoA + 1-(1-Alkenyl)-sn-glycero-3-phosphoethanolamine  (cytosol)

23768. MNXR146913_c
   cis-2-enoyl-CoA + NADPH <-> NADP(+) + Acyl-CoA  (cytosol)

23769. MNXR123601_c
   a cis,cis-delta21,39-3-hydroxyC58:2-[acp] + NADP(+) <-> a cis,cis-delta21,39-3-oxo-C58:2-[acp] + NADPH  (cytosol)

23770. MNXR123597_c
   a cis,cis-delta21,39-3-oxo-C58:2-[acp] + CO2 + a soluble [acyl-carrier protein] <-> a malonyl-[acp] + a cis,cis-delta19-37-C56:2-[acp]  (cytosol)

23771. MNXR123515_c
   O-[S-(3Z-docosenoylpantetheine)-4'-phosphoryl]-L-serine residue + a malonyl-[acp] <-> O-[S-3-oxo-(5Z-tetracosenoylpantetheine)-4'-phosphoryl]-L-serine residue + CO2 + a soluble [acyl-carrier protein]  (cytosol)

23772. MNXR123610_c
   O-[S-(3R-hydroxy-5Z-tetracosenoylpantetheine)-4'-phosphoryl]-L-serine residue + NADP(+) <-> O-[S-3-oxo-(5Z-tetracosenoylpantetheine)-4'-phosphoryl]-L-serine residue + NADPH  (cytosol)

23773. MNXR177818_c
   O-[S-(3Z-docosenoylpantetheine)-4'-phosphoryl]-L-serine residue + Malonyl-acyl-carrierprotein- <-> O-[S-3-oxo-(5Z-tetracosenoylpantetheine)-4'-phosphoryl]-L-serine residue + CO2 + Holo-ACP-Synthases  (cytosol)

23774. MNXR184080_c
   O-[S-(3Z-docosenoylpantetheine)-4'-phosphoryl]-L-serine residue + Malonyl-acyl-carrierprotein- <-> O-[S-3-oxo-(5Z-tetracosenoylpantetheine)-4'-phosphoryl]-L-serine residue + CO2 + ACP  (cytosol)

23775. MNXR149053_c
   CO2 + 3-Oxohexanoyl-[acp] + ACP <-> Butyryl-ACP + Malonyl-acyl-carrierprotein-  (cytosol)

23776. MNXR137206_c
   trans-but-2-enoyl-ACP + NADPH <-> NADP(+) + Butyryl-ACP  (cytosol)

23777. MNXR123602_c
   O-[S-(3R-hydroxy-11Z,23Z-dotetracontadienoylpantetheine)-4'-phosphoryl]-L-serine residue + NADP(+) <-> O-[S-3-oxo-(11Z,23Z-dotetracontadienoylpantetheine)-4'-phosphoryl]-L-serine residue + NADPH  (cytosol)

23778. MNXR123596_c
   O-[S-3-oxo-(11Z,23Z-dotetracontadienoylpantetheine)-4'-phosphoryl]-L-serine residue + CO2 + a soluble [acyl-carrier protein] <-> O-[S-(9Z,21Z-tetracontadienoylpantetheine)-4'-phosphoryl]-L-serine residue + a malonyl-[acp]  (cytosol)

23779. MNXR123588_c
   NADH + O-[S-(2E,9Z,21Z-tetracontatrienoylpantetheine)-4'-phosphoryl]-L-serine residue <-> O-[S-(9Z,21Z-tetracontadienoylpantetheine)-4'-phosphoryl]-L-serine residue + NAD(+)  (cytosol)

23780. MNXR177851_c
   O-[S-3-oxo-(11Z,23Z-dotetracontadienoylpantetheine)-4'-phosphoryl]-L-serine residue + CO2 + Holo-ACP-Synthases <-> O-[S-(9Z,21Z-tetracontadienoylpantetheine)-4'-phosphoryl]-L-serine residue + Malonyl-acyl-carrierprotein-  (cytosol)

23781. MNXR184892_c
   O-[S-3-oxo-(11Z,23Z-dotetracontadienoylpantetheine)-4'-phosphoryl]-L-serine residue + CO2 + ACP <-> O-[S-(9Z,21Z-tetracontadienoylpantetheine)-4'-phosphoryl]-L-serine residue + Malonyl-acyl-carrierprotein-  (cytosol)

23782. MNXR137631_c
   2-methylpropanoyl-CoA + Malonyl-acyl-carrierprotein- + 2 NADPH <-> CO2 + 2 NADP(+) + CoA + Iso-C6:0 ACP + H2O  (cytosol)

23783. MNXR123609_c
   O-[S-(3R-hydroxy-17Z,29Z-octatetracontadienoylpantetheine)-4'-phosphoryl]-L-serine residue + NADP(+) <-> O-[S-3-oxo-(17Z,29Z-octatetracontadienoylpantetheine)-4'-phosphoryl]-L-serine residue + NADPH  (cytosol)

23784. MNXR123605_c
   O-[S-(15Z,27Z-hexatetracontadienoylpantetheine)-4'-phosphoryl]-L-serine residue + a malonyl-[acp] <-> O-[S-3-oxo-(17Z,29Z-octatetracontadienoylpantetheine)-4'-phosphoryl]-L-serine residue + CO2 + a soluble [acyl-carrier protein]  (cytosol)

23785. MNXR177853_c
   O-[S-(15Z,27Z-hexatetracontadienoylpantetheine)-4'-phosphoryl]-L-serine residue + Malonyl-acyl-carrierprotein- <-> O-[S-3-oxo-(17Z,29Z-octatetracontadienoylpantetheine)-4'-phosphoryl]-L-serine residue + CO2 + Holo-ACP-Synthases  (cytosol)

23786. MNXR187485_c
   O-[S-(15Z,27Z-hexatetracontadienoylpantetheine)-4'-phosphoryl]-L-serine residue + Malonyl-acyl-carrierprotein- <-> O-[S-3-oxo-(17Z,29Z-octatetracontadienoylpantetheine)-4'-phosphoryl]-L-serine residue + CO2 + ACP  (cytosol)

23787. MNXR149063_c
   CO2 + 3-oxooctanoyl-acp + ACP <-> Hexanoyl-ACP + Malonyl-acyl-carrierprotein-  (cytosol)

23788. MNXR149056_c
   NADH + (2E)-Hexenoyl-[acp] <-> Hexanoyl-ACP + NAD(+)  (cytosol)

23789. MNXR149059_c
   NADP(+) + Hexanoyl-ACP <-> (2E)-Hexenoyl-[acp] + NADPH  (cytosol)

23790. MNXR137213_c
   3-hydroxyhexanoyl-acp <-> (2E)-Hexenoyl-[acp] + H2O  (cytosol)

23791. MNXR152638_c
   (2E)-Hexenoyl-[acp] + H2O <-> D-3-Hydroxyhexanoyl-[acp]  (cytosol)

23792. MNXR152614_c
   (R)-Hydroxyhexanoyl-CoA + ACP <-> CoA + D-3-Hydroxyhexanoyl-[acp]  (cytosol)

23793. MNXR152676_c
   NADP(+) + D-3-Hydroxyhexanoyl-[acp] <-> 3-Oxohexanoyl-[acp] + NADPH  (cytosol)

23794. MNXR137224_c
   3-hydroxyhexanoyl-acp + NADP(+) <-> 3-Oxohexanoyl-[acp] + NADPH  (cytosol)

23795. MNXR175739_c
   S-methyl-5'-thioadenosine + N-(3-oxohexanoyl)-L-homoserine lactone + ACP <-> (S)-S-adenosyl-L-methionine + 3-Oxohexanoyl-[acp]  (cytosol)

23796. MNXR170526_c
   L-lysyl-[citrate synthase] + (S)-S-adenosyl-L-methionine <-> N(6)-methyl-L-lysyl-[citrate synthase] + S-adenosyl-L-homocysteine  (cytosol)

23797. MNXR170527_c
   N(6)-methyl-L-lysyl-[citrate synthase] + (S)-S-adenosyl-L-methionine <-> N(6),N(6)-dimethyl-L-lysyl-[citrate synthase] + S-adenosyl-L-homocysteine  (cytosol)

23798. MNXR170528_c
   N(6),N(6)-dimethyl-L-lysyl-[citrate synthase] + (S)-S-adenosyl-L-methionine <-> N(6),N(6),N(6)-trimethyl-L-lysyl-[citrate synthase] + S-adenosyl-L-homocysteine  (cytosol)

23799. MNXR170532_c
   4-hydoxytryptamine 4-phosphate + 2 (S)-S-adenosyl-L-methionine <-> 2 H(+) + 2 S-adenosyl-L-homocysteine + psilocybin  (cytosol)

23800. MNXR170533_c
   4-hydoxytryptamine 4-phosphate + (S)-S-adenosyl-L-methionine <-> H(+) + 4-hydroxy-N-methyltryptamine 4-phosphate + S-adenosyl-L-homocysteine  (cytosol)

23801. MNXR170534_c
   4-hydroxy-N-methyltryptamine 4-phosphate + (S)-S-adenosyl-L-methionine <-> H(+) + S-adenosyl-L-homocysteine + psilocybin  (cytosol)

23802. MNXR170536_c
   adenosine in mRNA + (S)-S-adenosyl-L-methionine <-> N(6)-methyladenosine in mRNA + S-adenosyl-L-homocysteine  (cytosol)

23803. MNXR169376_c
   adenosine in mRNA + CO2 + succinate + formaldehyde <-> N(6)-methyladenosine in mRNA + 2-oxoglutarate + O2  (cytosol)

23804. MNXR136003_c
   UDP-beta-L-threo-pentopyranos-4-ulose + L-glutamate <-> 2-oxoglutarate + uridine 5''-diphospho-  (cytosol)

23805. MNXR136532_c
   D-alanine + 2-oxoglutarate <-> pyruvate + L-glutamate  (cytosol)

23806. MNXR130124_c
   deamido-NAD(+) + (S)-lactate <-> pyruvate + nicotinamide hypoxanthine dinucleotide  (cytosol)

23807. MNXR130419_c
   (S)-1-pyrroline-5-carboxylate + L-alanine <-> pyruvate + L-ornithine  (cytosol)

23808. MNXR130995_c
   arsenate + pyruvate + O2 <-> CO2 + Acetyl arsenate + H2O2  (cytosol)

23809. MNXR131429_c
   CO2 + acetyl phosphate + Reduced 2,6-Dichlorophenolindophenol + H2O2 <-> pyruvate + 2,6-dichloroindophenol + phosphate + H2O  (cytosol)

23810. MNXR131546_c
   butanal + pyruvate <-> 4-Hydroxy-2-oxoheptanoate  (cytosol)

23811. MNXR131747_c
   4-Hydroxy-2-oxooctanoate <-> H(+) + pyruvate + pentanal  (cytosol)

23812. MNXR131792_c
   cysteamine + pyruvate + NH4(+) <-> S-(2-aminoethyl)-L-cysteine + H2O  (cytosol)